One subsystem of AGORA2 Salmonella enterica subsp enterica serovar Agona str 19 F 03, a genome-scale metabolic model of Salmonella enterica subsp enterica serovar Agona str 19 F 03, version 2.01: 19 reactions and 18 genes.

- Glyceraldehyde 3-phosphate + H+ + Pyruvate => CO2 + 1-deoxy-D-xylulose 5-phosphate in the cytosol. 1-deoxy-D-xylulose 5-phosphate synthase (EC 4.1.3.37), encoded by 1265668.3.2004.peg. MetaNetX MNXR55306.
- 1-deoxy-D-xylulose 5-phosphate + H+ + NADPH <=> 2-C-methyl-D-erythritol 4-phosphate + NADP+ in the cytosol. 1-deoxy-D-xylulose reductoisomerase, reversible (EC 1.1.1.267), encoded by SA19_RS26300 or WP_000811905.1. MetaNetX MNXR1818.
- 2-C-methyl-D-erythritol 4-phosphate + CTP + H+ => 4-(cytidine 5-diphospho)-2-C-methyl-D-erythritol + Diphosphate in the cytosol. 2-C-methyl-D-erythritol 4-phosphate cytidylyltransferase (EC 2.7.7.60), encoded by SA19_RS21550 or WP_000741640.1. MetaNetX MNXR69431.
- 4-(cytidine 5-diphospho)-2-C-methyl-D-erythritol + ATP => 2-phospho-4-(cytidine 5-diphospho)-2-C-methyl-D-erythritol + ADP + H+ in the cytosol. 4-(cytidine 5-diphospho)-2-C-methyl-D-erythritol kinase (EC 2.7.1.148), encoded by SA19_RS12305. MetaNetX MNXR1102.
- 2-phospho-4-(cytidine 5-diphospho)-2-C-methyl-D-erythritol => 2-C-methyl-D-erythritol 2,4-cyclodiphosphate + CMP in the cytosol. 2-C-methyl-D-erythritol 2,4-cyclodiphosphate synthase (EC 4.6.1.12), encoded by SA19_RS21545 or WP_001219244.1. MetaNetX MNXR3474.
- 2-C-methyl-D-erythritol 2,4-cyclodiphosphate + NADH => 1-hydroxy-2-methyl-2-(E)-butenyl 4-diphosphate + H2O + NAD+ in the cytosol. 2C-methyl-D-erythritol 2,4 cyclodiphosphate dehydratase (EC 1.17.7.1), encoded by SA19_RS10430. MetaNetX MNXR55700.
- 1-hydroxy-2-methyl-2-(E)-butenyl 4-diphosphate + H+ + NADH => Dimethylallyl diphosphate + H2O + NAD+ in the cytosol. 1-hydroxy-2-methyl-2-(E)-butenyl 4-diphosphate reductase (dmpp) (EC 1.17.1.2), encoded by WP_001166428.1 or SA19_RS23865. MetaNetX MNXR68731.
- Aspulvinone E + 2 Dimethylallyl diphosphate <=> Aspulvinone H + 2 Diphosphate in the cytosol. Dimethylallyl-diphosphate:aspulvinone-E dimethylallyltransferase, encoded by SA19_RS13410.
- 1-hydroxy-2-methyl-2-(E)-butenyl 4-diphosphate + H+ + NADPH <=> Dimethylallyl diphosphate + H2O + NADP+ in the cytosol. 4-hydroxy-3-methylbut-2-enyl diphosphate reductase (NADP), reversible (EC 1.17.1.2), encoded by SA19_RS23865 or WP_001166428.1. MetaNetX MNXR71767.
- Dimethylallyl diphosphate + Leachianone G <=> Diphosphate + Sophoraflavanone G in the cytosol. dimethylallyl-diphosphate:leachianone-G 2-dimethylallyltransferase, encoded by SA19_RS26405.
- Dimethylallyl diphosphate + Naringenin <=> Flavaprenin + Diphosphate in the cytosol. dimethylallyl-diphosphate:naringenin 8-dimethylallyltransferase, encoded by WP_000139636.1 or SA19_RS12905.
- 1-hydroxy-2-methyl-2-(E)-butenyl 4-diphosphate + H+ + NADH => H2O + Isopentenyl diphosphate + NAD+ in the cytosol. 1-hydroxy-2-methyl-2-(E)-butenyl 4-diphosphate reductase (ipdp) (EC 1.17.1.2), encoded by WP_001166428.1 or SA19_RS23865. MetaNetX MNXR55660.
- 2-trans,6-trans,10-trans-geranylgeranyl diphosphate(3-) + Isopentenyl diphosphate => all-trans-Pentaprenyl diphosphate + Diphosphate in the cytosol. geranylgeranyltranstransferase (EC 2.5.1.81), encoded by WP_001047354.1 or SA19_RS10150. MetaNetX MNXR71442.
- Isopentenyl diphosphate + all-trans-Pentaprenyl diphosphate => all-trans-Hexaprenyl diphosphate + Diphosphate in the cytosol. trans-pentaprenyltranstransferase (EC 2.5.1.90), encoded by WP_001047354.1 or SA19_RS10150. MetaNetX MNXR74519.
- all-trans-Hexaprenyl diphosphate + Isopentenyl diphosphate => all-trans-Heptaprenyl diphosphate + Diphosphate in the cytosol. trans-hexaprenyltranstransferase (EC 2.5.1.30), encoded by SA19_RS10150 or WP_001047354.1. MetaNetX MNXR69238.
- all-trans-Heptaprenyl diphosphate + Isopentenyl diphosphate => all-trans-Octaprenyl diphosphate + Diphosphate in the cytosol. all-trans-Heptaprenyltransferase (EC 2.5.1.90), encoded by WP_001047354.1 or SA19_RS10150. MetaNetX MNXR74518.
- 1-hydroxy-2-methyl-2-(E)-butenyl 4-diphosphate + H+ + NADPH => H2O + Isopentenyl diphosphate + NADP+ in the cytosol. isopentenyl-diphosphateNAD(P)+ oxidoreductase (EC 1.17.1.2), encoded by SA19_RS23865 or WP_001166428.1. MetaNetX MNXR57060.
- H2O + O2 + Prenyl-L-cysteine => L-cysteine + Hydrogen peroxide + Prenal in the cytosol. S-prenyl-L-cysteine:oxygen oxidoreductase, encoded by WP_000051466.1.
- 4-hydroxybenzoate + all-trans-Nonaprenyl diphosphate; solanesyl diphosphate <=> Nonaprenyl-4-hydroxybenzoate + Diphosphate in the cytosol. solanesyl-diphosphate:4-hydroxybenzoate nonaprenyltransferase, encoded by SA19_RS13410.

Subsystem: Terpenoid backbone biosynthesis